Reactions with no subsystem in Lacticaseibacillus paracasei subsp. paracasei Lpp43 (part 2 of 2)
Subsystem of Lactobacillus paracasei subsp. paracasei Lpp43 (Tjmoutinho/Lactobacillus), a genome-scale metabolic model of Lacticaseibacillus paracasei subsp. paracasei Lpp43. It holds 285 reactions and 223 genes.

144. rxn06752 (rxn06752_c), EC 3.2.1.18
   H2O + GM2 <-> Neu5Ac + GA2  (cytosol)
   Genes: 1256212_._3_._peg_._172

145. rxn06394 (rxn06394_c), EC 3.2.1.18
   Neu5Ac + LacCer <-> H2O + GM3  (cytosol)
   Genes: 1256212_._3_._peg_._172

146. rxn03467 (rxn03467_c), EC 3.2.1.18
   H2O + GT1b <-> Neu5Ac + GD1b  (cytosol)
   Genes: 1256212_._3_._peg_._172

147. rxn06760 (rxn06760_c), EC 3.2.1.18
   Neu5Ac + GM1 <-> H2O + GD1a  (cytosol)
   Genes: 1256212_._3_._peg_._172

148. rxn03185 (rxn03185_c), EC 2.4.99.8
   CMP-N-acetylneuraminate + GD1a <-> CMP + H+ + GT1b  (cytosol)
   Genes: 1256212_._3_._peg_._2476

149. rxn06759 (rxn06759_c), EC 2.4.99.8
   CMP-N-acetylneuraminate + GM1 <-> CMP + H+ + GD1b  (cytosol)
   Genes: 1256212_._3_._peg_._2476

150. ATP:nucleoside-phosphate phosphotransferase (rxn05814_c), EC 2.7.4.4
   ATP + Nucleoside phosphate <-> ADP + NDP  (cytosol)
   Genes: 1256212_._3_._peg_._2469

151. myristoyl-lipoteichoic acid synthesis (n=24), unlinked, D-alanine substituted (rxn10317_c)
   24 ATP + 24 D-Alanine + Myristoyllipoteichoic acid (n=24), linked, unsubstituted -> 24 PPi + 24 AMP + 50 H+ + Myristoyllipoteichoic acid (n=24), linked, D-alanine substituted  (cytosol)
   Genes: 1256212_._3_._peg_._594

152. diacylglycerol kinase (n-C14:1) (rxn08296_c), EC 2.7.1.107
   ATP + 1,2-Diacyl-sn-glycerol ditetradec-7-enoyl <-> ADP + 1,2-ditetradec-7-enoyl-sn-glycerol 3-phosphate  (cytosol)
   Genes: 1256212_._3_._peg_._2184

153. O3-acetyl-L-serine:thiosulfate 2-amino-2-carboxyethyltransferase (reducing, L-cysteine-forming) (rxn05733_c), EC 2.5.1.47, 2.5.1.49
   H2S2O3 + O-Acetyl-L-serine + trdrd -> Acetate + H+ + Sulfite + L-Cysteine + trdox  (cytosol)
   Genes: 1256212_._3_._peg_._1343

154. citrate oxaloacetate-lyase (forming acetate from the pro-S carboxymethyl group of citrate) (rxn00265_c), EC 4.1.3.6
   Citrate <-> Acetate + Oxaloacetate  (cytosol)
   Genes: 1256212_._3_._peg_._2876 or 1256212_._3_._peg_._2875 or 1256212_._3_._peg_._2877

155. rxn02687 (rxn02687_c), EC 1.1.1.379, 1.2.1.-
   NAD + (R)-Mandelate <-> NADH + H+ + Benzoylformate  (cytosol)
   Genes: 1256212_._3_._peg_._2159

156. 4-methyl-pentanoyl-ACP:malonyl-[acyl-carrier-protein] C-acyltransferase (decarboxylating) (rxn05413_c), EC 2.3.1.0
   Malonyl-acyl-carrierprotein- + 4-methyl-pentanoyl-ACP -> CO2 + ACP + 6-methyl-3-oxo-heptanoyl-ACP  (cytosol)
   Genes: 1256212_._3_._peg_._2780 and 1256212_._3_._peg_._3169

157. ATP:sedoheptulose 1-phosphotransferase (rxn02703_c), EC 2.7.1.3
   ATP + Volemulose <-> ADP + Sedoheptulose 1-phosphate  (cytosol)
   Genes: 1256212_._3_._peg_._2109

158. reduced-riboflavin:NAD+ oxidoreductase (rxn08521_c), EC 1.5.1.30, 1.5.1.41
   NADH + 2 H+ + Riboflavin <-> NAD + Reduced riboflavin  (cytosol)
   Genes: 1256212_._3_._peg_._2479

159. 2-Acetolactate carboxy-lyase (rxn02113_c), EC 4.1.1.5
   H+ + ALCTT -> CO2 + ACTN  (cytosol)
   Genes: 1256212_._3_._peg_._2734

160. NAD kinase (dTTP) (rxn10060_c), EC 2.7.1.23
   NAD + TTP <-> NADP + H+ + dTDP  (cytosol)
   Genes: 1256212_._3_._peg_._12

161. methionyl aminopeptidase (rxn12638_c)
   H2O + gly-pro-L -> Glycine + L-Proline  (cytosol)
   Genes: 1256212_._3_._peg_._2221 or (1256212_._3_._peg_._2254 or 1256212_._3_._peg_._2974)

162. FACOAL150(anteiso) (rxn05248_c), EC 6.2.1.3
   ATP + CoA + fa4 -> PPi + AMP + fa4coa  (cytosol)
   Genes: 1256212_._3_._peg_._1816

163. lactate oxidation (rxn08792_c), EC 1.1.2.3
   L-Lactate + Ubiquinone-8 -> Pyruvate + Ubiquinol-8  (cytosol)
   Genes: 1256212_._3_._peg_._1188 or 1256212_._3_._peg_._1230 or 1256212_._3_._peg_._1449 or 1256212_._3_._peg_._250

164. 2-Acetolactate pyruvate-lyase (carboxylating) (rxn02185_c), EC 2.2.1.6
   TPP + ALCTT <-> Pyruvate + 2-Hydroxyethyl-ThPP  (cytosol)
   Genes: 1256212_._3_._peg_._2735

165. 6-methyl-heptanoyl-ACP:malonyl-[acyl-carrier-protein] C-acyltransferase (decarboxylating) (rxn05417_c), EC 2.3.1.0
   Malonyl-acyl-carrierprotein- + 6-methyl-heptanoyl-ACP -> CO2 + ACP + 8-methyl-3-oxo-nonanoyl-ACP  (cytosol)
   Genes: 1256212_._3_._peg_._2780 and 1256212_._3_._peg_._3169

166. isopentadecanoyl-Diacylglycerol kinase (rxn10256_c), EC 2.7.1.107
   ATP + 1,2-Diisopentadecanoyl-sn-glycerol <-> ADP + 1,2-diisopentadecanoyl-sn-glycerol 3-phosphate  (cytosol)
   Genes: 1256212_._3_._peg_._2184

167. Biuret amidohydrolase (rxn03848_c), EC 3.5.1.84
   H2O + H+ + Biuret <-> CO2 + NH3 + Urea  (cytosol)
   Genes: 1256212_._3_._peg_._1455

168. D-ribose aldose-ketose-isomerase (rxn00798_c), EC 5.3.1.20
   D-Ribose <-> D-Ribulose  (cytosol)
   Genes: 1256212_._3_._peg_._2593

169. diacylglycerol kinase (n-C18:1) (rxn08300_c), EC 2.7.1.107
   ATP + 1,2-Diacyl-sn-glycerol dioctadec-11-enoyl <-> ADP + 1,2-dioctadec-11-enoyl-sn-glycerol 3-phosphate  (cytosol)
   Genes: 1256212_._3_._peg_._2184

170. diacylglycerol kinase (n-C16:0) (rxn08297_c), EC 2.7.1.107
   ATP + 1,2-Diacyl-sn-glycerol dihexadecanoyl <-> ADP + 1,2-dihexadecanoyl-sn-glycerol 3-phosphate  (cytosol)
   Genes: 1256212_._3_._peg_._2184

171. isopentadecanoyl-lipoteichoic acid synthesis (n=24), unlinked, D-alanine substituted (rxn10322_c)
   24 ATP + 24 D-Alanine + Isopentadecanoyllipoteichoic acid (n=24), linked, unsubstituted -> 24 PPi + 24 AMP + 48 H+ + Isopentadecanoyllipoteichoic acid (n=24), linked, D-alanine substituted  (cytosol)
   Genes: 1256212_._3_._peg_._594

172. Undecaprenyl-diphospho-N-acetylmuramoyl-(N-acetylglucosamine)- (rxn03406_c), EC 6.3.1.2
   ATP + NH3 + Undecaprenyl-diphospho-N-acetylmuramoyl-(N-acetylglucosamine)-L-alanyl-D-glutamyl-L-lysyl-D-alanyl-D-alanine -> ADP + Phosphate + H+ + Undecaprenyl-diphospho-N-acetylmuramoyl-(N-acetylglucosamine)-L-alanyl-D-glutaminyl-L-lysyl-D-alanyl-D-alanine  (cytosol)
   Genes: 1256212_._3_._peg_._3008

173. guanylate kinase (GMP:dATP) (rxn09562_c)
   H+ + dATP + GMP <-> GDP + dADP  (cytosol)
   Genes: 1256212_._3_._peg_._2469

174. rxn03282 (rxn03282_c), EC 1.1.1.1
   NAD + 5beta-Cholestane-3alpha,7alpha,26-triol <-> NADH + H+ + 3alpha,7alpha-Dihydroxy-5beta-cholestan-26-al  (cytosol)
   Genes: 1256212_._3_._peg_._2580 or 1256212_._3_._peg_._572

175. Isomaltose 6-alpha-D-glucanohydrolase (rxn01259_c), EC 3.2.1.10
   H2O + Brachiose -> 2 D-Glucose  (cytosol)
   Genes: 1256212_._3_._peg_._90 or 1256212_._3_._peg_._935

176. RNA transcription (rxn13784_c)
   -> RNA transcription  (cytosol)
   Genes: 1256212_._3_._peg_._1407 and 1256212_._3_._peg_._1788 and 1256212_._3_._peg_._2060 and 1256212_._3_._peg_._2193 and 1256212_._3_._peg_._2699 and 1256212_._3_._peg_._3162 and 1256212_._3_._peg_._3170 and 1256212_._3_._peg_._660 and 1256212_._3_._peg_._661

177. N-Methylhexanamide amidohydrolase (rxn02584_c), EC 3.5.1.39
   H2O + N-Methylhexanamide <-> Methanamine + Hexanoate  (cytosol)
   Genes: 1256212_._3_._peg_._32

178. ATP:[protein]-L-tyrosine O-phosphotransferase (receptor-type) (rxn06181_c), EC 2.7.10.1, 2.7.10.2, 2.7.12.1
   ATP + Protein tyrosine <-> ADP + Protein tyrosine phosphate  (cytosol)
   Genes: 1256212_._3_._peg_._2647

179. alpha-D-Hexose 1-phosphate 1,6-phosphomutase (rxn02379_c), EC 5.4.2.2
   alpha-D-Hexose 1-phosphate <-> alpha-D-Hexose 6-phosphate  (cytosol)
   Genes: 1256212_._3_._peg_._93

180. Acetyl-CoA:maltose O-acetyltransferase (rxn01133_c), EC 2.3.1.79
   Acetyl-CoA + Maltose -> CoA + Acetyl-maltose  (cytosol)
   Genes: 1256212_._3_._peg_._1554

181. isotetradecanoyl-lipoteichoic acid synthesis (n=24), unlinked, D-alanine substituted (rxn10321_c)
   24 ATP + 24 D-Alanine + Isotetradecanoyllipoteichoic acid (n=24), linked, unsubstituted -> 24 PPi + 24 AMP + 48 H+ + Isotetradecanoyllipoteichoic acid (n=24), linked, D-alanine substituted  (cytosol)
   Genes: 1256212_._3_._peg_._594

182. aminopeptidase (rxn12643_c), EC 3.4.13.18
   H2O + Ala-Leu -> L-Alanine + L-Leucine  (cytosol)
   Genes: 1256212_._3_._peg_._2221 or (1256212_._3_._peg_._2254 or 1256212_._3_._peg_._2974)

183. Secondary_alcohol:NAD+ oxidoreductase (rxn05872_c), EC 1.1.1.1
   NAD + Secondary alcohol <-> NADH + H+ + Ketone  (cytosol)
   Genes: 1256212_._3_._peg_._2580 or 1256212_._3_._peg_._572

184. myristoyl-lipoteichoic acid synthesis (n=24), linked, glucose substituted (rxn10299_c), EC 2.4.1.52
   24 UDP-glucose + Myristoyllipoteichoic acid (n=24), linked, unsubstituted <-> 24 UDP + Myristoyllipoteichoic acid (n=24), linked, glucose substituted  (cytosol)
   Genes: 1256212_._3_._peg_._1 or 1256212_._3_._peg_._1980 or 1256212_._3_._peg_._1981 or 1256212_._3_._peg_._2

185. FACOAL170(anteiso) (rxn05251_c), EC 6.2.1.3
   ATP + CoA + fa12 -> PPi + AMP + fa12coa  (cytosol)
   Genes: 1256212_._3_._peg_._1816

186. Protein biosynthesis (rxn13782_c)
   -> Protein biosynthesis  (cytosol)
   Genes: (1256212_._3_._peg_._1652 or 1256212_._3_._peg_._1653) and (1256212_._3_._peg_._20 or 1256212_._3_._peg_._2673) and (1256212_._3_._peg_._3148 or 1256212_._3_._peg_._3149) and 1256212_._3_._peg_._1008 and 1256212_._3_._peg_._1013 and 1256212_._3_._peg_._1158 and 1256212_._3_._peg_._1184 and 1256212_._3_._peg_._1207 and 1256212_._3_._peg_._1212 and 1256212_._3_._peg_._1223 and 1256212_._3_._peg_._1408 and 1256212_._3_._peg_._1420 and 1256212_._3_._peg_._1422 and 1256212_._3_._peg_._1435 and 1256212_._3_._peg_._1436 and 1256212_._3_._peg_._1582 and 1256212_._3_._peg_._1583 and 1256212_._3_._peg_._1584 and 1256212_._3_._peg_._1651 and 1256212_._3_._peg_._1755 and 1256212_._3_._peg_._1756 and 1256212_._3_._peg_._1757 and 1256212_._3_._peg_._1758 and 1256212_._3_._peg_._1759 and 1256212_._3_._peg_._1760 and 1256212_._3_._peg_._1761 and 1256212_._3_._peg_._1762 and 1256212_._3_._peg_._1763 and 1256212_._3_._peg_._1764 and 1256212_._3_._peg_._1765 and 1256212_._3_._peg_._1766 and 1256212_._3_._peg_._1767 and 1256212_._3_._peg_._1768 and 1256212_._3_._peg_._1769 and 1256212_._3_._peg_._1770 and 1256212_._3_._peg_._1771 and 1256212_._3_._peg_._1772 and 1256212_._3_._peg_._1773 and 1256212_._3_._peg_._1774 and 1256212_._3_._peg_._1780 and 1256212_._3_._peg_._1781 and 1256212_._3_._peg_._1786 and 1256212_._3_._peg_._1787 and 1256212_._3_._peg_._1789 and 1256212_._3_._peg_._1805 and 1256212_._3_._peg_._1806 and 1256212_._3_._peg_._1909 and 1256212_._3_._peg_._1992 and 1256212_._3_._peg_._1997 and 1256212_._3_._peg_._1998 and 1256212_._3_._peg_._2066 and 1256212_._3_._peg_._2190 and 1256212_._3_._peg_._2191 and 1256212_._3_._peg_._2208 and 1256212_._3_._peg_._2233 and 1256212_._3_._peg_._2325 and 1256212_._3_._peg_._2331 and 1256212_._3_._peg_._2414 and 1256212_._3_._peg_._2422 and 1256212_._3_._peg_._2465 and 1256212_._3_._peg_._2521 and 1256212_._3_._peg_._2525 and 1256212_._3_._peg_._2542 and 1256212_._3_._peg_._2680 and 1256212_._3_._peg_._2741 and 1256212_._3_._peg_._2866 and 1256212_._3_._peg_._2882 and 1256212_._3_._peg_._2906 and 1256212_._3_._peg_._2971 and 1256212_._3_._peg_._2973 and 1256212_._3_._peg_._3099 and 1256212_._3_._peg_._3139 and 1256212_._3_._peg_._3164 and 1256212_._3_._peg_._580

187. D-Mannitol-1-phosphate:NAD+ 5-oxidoreductase (rxn00546_c), EC 1.1.1.17
   NAD + D-mannitol-1-phosphate <-> NADH + H+ + D-fructose-6-phosphate  (cytosol)
   Genes: (1256212_._3_._peg_._1380 or 1256212_._3_._peg_._874) or (1256212_._3_._peg_._1380 or 1256212_._3_._peg_._874)

188. ITP:D-fructose-6-phosphate 1-phosphotransferase (rxn00557_c), EC 2.7.1.11
   ITP + D-fructose-6-phosphate <-> H+ + IDP + D-fructose-1,6-bisphosphate  (cytosol)
   Genes: 1256212_._3_._peg_._1299

189. UTP:D-fructose-6-phosphate 1-phosphotransferase (rxn00556_c), EC 2.7.1.11
   UTP + D-fructose-6-phosphate <-> UDP + H+ + D-fructose-1,6-bisphosphate  (cytosol)
   Genes: 1256212_._3_._peg_._1299

190. ADP:D-fructose-6-phosphate 1-phosphotransferase (rxn04043_c), EC 2.7.1.146
   ADP + D-fructose-6-phosphate <-> AMP + 2 H+ + D-fructose-1,6-bisphosphate  (cytosol)
   Genes: 1256212_._3_._peg_._386

191. CTP:D-fructose-6-phosphate 1-phosphotransferase (rxn00554_c), EC 2.7.1.11
   CTP + D-fructose-6-phosphate <-> H+ + CDP + D-fructose-1,6-bisphosphate  (cytosol)
   Genes: 1256212_._3_._peg_._1299

192. D-mannose-6-phosphate aldose-ketose-isomerase (rxn00559_c), EC 5.3.1.8
   D-mannose-6-phosphate <-> D-fructose-6-phosphate  (cytosol)
   Genes: 1256212_._3_._peg_._1523

193. 12-methyl-tridecanoyl-ACP:malonyl-[acyl-carrier-protein] C-acyltransferase (decarboxylating) (rxn05429_c), EC 2.3.1.0
   Malonyl-acyl-carrierprotein- + 12-methyl-tridecanoyl-ACP -> CO2 + ACP + 14-methyl-3-oxo-pentadecanoyl-ACP  (cytosol)
   Genes: 1256212_._3_._peg_._2780 and 1256212_._3_._peg_._3169

194. isohexadecanoyl-Diacylglycerol kinase (rxn10258_c), EC 2.7.1.107
   ATP + 1,2-Diisohexadecanoyl-sn-glycerol <-> ADP + 1,2-diisohexadecanoyl-sn-glycerol 3-phosphate  (cytosol)
   Genes: 1256212_._3_._peg_._2184

195. palmitoyl-lipoteichoic acid synthesis (n=24), unlinked, D-alanine substituted (rxn10316_c)
   24 ATP + 24 D-Alanine + Palmitoyllipoteichoic acid (n=24), linked, unsubstituted -> 24 PPi + 24 AMP + 48 H+ + Palmitoyllipoteichoic acid (n=24), linked, D-alanine substituted  (cytosol)
   Genes: 1256212_._3_._peg_._594

196. isohexadecanoyl-lipoteichoic acid synthesis (n=24), unlinked, D-alanine substituted (rxn10324_c)
   24 ATP + 24 D-Alanine + Isohexadecanoyllipoteichoic acid (n=24), linked, unsubstituted -> 24 PPi + 24 AMP + 48 H+ + Isohexadecanoyllipoteichoic acid (n=24), linked, D-alanine substituted  (cytosol)
   Genes: 1256212_._3_._peg_._594

197. fatty-acid--CoA ligase (hexadecenoate), peroxisomal (rxn09450_c)
   ATP + CoA + hexadecenoate -> PPi + AMP + Hexadecenoyl-CoA  (cytosol)
   Genes: 1256212_._3_._peg_._1816

198. Maltodextrin glucosidase (dextrin) (rxn09989_c)
   5 H2O + Dextrin -> 6 D-Glucose  (cytosol)
   Genes: 1256212_._3_._peg_._90 or 1256212_._3_._peg_._935

199. anteisopentadecanoyl-lipoteichoic acid synthesis (n=24), linked, glucose substituted (rxn10305_c), EC 2.4.1.52
   24 UDP-glucose + Anteisopentadecanoyllipoteichoic acid (n=24), linked, unsubstituted <-> 24 UDP + Anteisopentadecanoyllipoteichoic acid (n=24), linked, glucose substituted  (cytosol)
   Genes: 1256212_._3_._peg_._1 or 1256212_._3_._peg_._1980 or 1256212_._3_._peg_._1981 or 1256212_._3_._peg_._2

200. UDPglucosamine 4-epimerase (rxn02737_c), EC 5.1.3.16
   UDP-glucosamine <-> UDP-galactosamine  (cytosol)
   Genes: 1256212_._3_._peg_._209 or 1256212_._3_._peg_._2507

201. Arbutin 6-phosphate glucohydrolase (rxn08025_c), EC 3.2.1.86
   H2O + Arbutin-6P <-> D-glucose-6-phosphate + Quinol  (cytosol)
   Genes: 1256212_._3_._peg_._1395 or 1256212_._3_._peg_._1730 or 1256212_._3_._peg_._2412 or 1256212_._3_._peg_._737 or 1256212_._3_._peg_._920 or 1256212_._3_._peg_._984

202. 6-phospho-beta-glucosidase (rxn09992_c)
   H2O + Salicin-6P -> D-glucose-6-phosphate + Saligenin  (cytosol)
   Genes: 1256212_._3_._peg_._1395 or 1256212_._3_._peg_._1730 or 1256212_._3_._peg_._2412 or 1256212_._3_._peg_._737 or 1256212_._3_._peg_._920 or 1256212_._3_._peg_._984

203. ATP:erythritol 4-phosphotransferase (rxn01754_c), EC 2.7.1.27
   ATP + Phycite <-> ADP + D-Erythritol 4-phosphate  (cytosol)
   Genes: 1256212_._3_._peg_._212 or 1256212_._3_._peg_._911

204. 3-Oxooctodecanoyl-ACP:malonyl-[acyl-carrier-protein] C-acyltransferase (decarboxylating) (rxn05460_c), EC 2.3.1.0
   hexadecanoyl-acp + Malonyl-acyl-carrierprotein- -> CO2 + ACP + 3-Oxooctodecanoyl-ACP  (cytosol)
   Genes: 1256212_._3_._peg_._2780 and 1256212_._3_._peg_._3169

205. rxn04132 (rxn04132_c)
   H2O + 5-Hydroxyisourate -> CO2 + H+ + (R)-Allantoin  (cytosol)

206. L-Lactate dehydrogenase (menaquinone) (rxn08793_c), EC 1.1.2.3
   L-Lactate + Menaquinone 8 -> Pyruvate + Menaquinol 8  (cytosol)
   Genes: 1256212_._3_._peg_._1188 or 1256212_._3_._peg_._1230 or 1256212_._3_._peg_._1449 or 1256212_._3_._peg_._250

207. ATP:viomycin O-phosphotransferase (rxn02576_c), EC 2.7.1.103
   ATP + Viomycin <-> ADP + H+ + O-Phosphoviomycin  (cytosol)
   Genes: 1256212_._3_._peg_._2184

208. anteisopentadecanoyl-Diacylglycerol kinase (rxn10257_c), EC 2.7.1.107
   ATP + 1,2-Dianteisopentadecanoyl-sn-glycerol <-> ADP + 1,2-dianteisopentadecanoyl-sn-glycerol 3-phosphate  (cytosol)
   Genes: 1256212_._3_._peg_._2184

209. anteisopentadecanoyl-lipoteichoic acid synthesis (n=24), unlinked, D-alanine substituted (rxn10323_c)
   24 ATP + 24 D-Alanine + Anteisopentadecanoyllipoteichoic acid (n=24), linked, unsubstituted -> 24 PPi + 24 AMP + 47 H+ + Anteisopentadecanoyllipoteichoic acid (n=24), linked, D-alanine substituted  (cytosol)
   Genes: 1256212_._3_._peg_._594

210. Se-Adenosylselenohomocysteine hydrolase (rxn03378_c), EC 3.3.1.1
   H2O + Se-Adenosylselenohomocysteine <-> Adenosine + Selenohomocysteine  (cytosol)
   Genes: 1256212_._3_._peg_._791

211. L-Serine hydro-lyase (adding homocysteine) (rxn03380_c), EC 4.2.1.22
   L-Serine + Selenohomocysteine <-> H2O + Selenocystathionine  (cytosol)
   Genes: 1256212_._3_._peg_._2803

212. ATP:protein-L-histidine N(pi)-phosphotransferase (rxn06197_c), EC 2.7.13.1
   ATP + Protein histidine <-> ADP + H+ + Protein N-pros-phosphohistidine  (cytosol)
   Genes: 1256212_._3_._peg_._2772 or 1256212_._3_._peg_._498

213. FACOAL140(ISO) (rxn05247_c), EC 6.2.1.3
   ATP + CoA + fa1 -> PPi + AMP + fa1coa  (cytosol)
   Genes: 1256212_._3_._peg_._1816

214. isotetradecanoyl-lipoteichoic acid synthesis (n=24), linked, glucose substituted (rxn10303_c), EC 2.4.1.52
   24 UDP-glucose + Isotetradecanoyllipoteichoic acid (n=24), linked, unsubstituted <-> 24 UDP + Isotetradecanoyllipoteichoic acid (n=24), linked, glucose substituted  (cytosol)
   Genes: 1256212_._3_._peg_._1 or 1256212_._3_._peg_._1980 or 1256212_._3_._peg_._1981 or 1256212_._3_._peg_._2

215. rxn06750 (rxn06750_c), EC 2.4.99.8
   CMP-N-acetylneuraminate + GM2 <-> CMP + H+ + GD2  (cytosol)
   Genes: 1256212_._3_._peg_._2476

216. PPTT (rxn03892_c), EC 2.5.1.-, 2.5.1.33
   Isopentenyldiphosphate + pendp -> PPi + H+ + all-trans-Hexaprenyl diphosphate  (cytosol)
   Genes: (1256212_._3_._peg_._2173 or 1256212_._3_._peg_._2773) or 1256212_._3_._peg_._2172

217. trans-hexaprenyltranstransferase (rxn03891_c), EC 2.5.1.-, 2.5.1.30
   Isopentenyldiphosphate + all-trans-Hexaprenyl diphosphate -> PPi + H+ + all-trans-Heptaprenyl diphosphate  (cytosol)
   Genes: (1256212_._3_._peg_._2173 or 1256212_._3_._peg_._2773) and 1256212_._3_._peg_._2172

218. rxn12008 (rxn12008_c), EC 2.5.1.-
   Isopentenyldiphosphate + all-trans-Heptaprenyl diphosphate -> PPi + H+ + Farnesylfarnesylgeraniol  (cytosol)

219. [Protein]-L-serine epimerase (rxn06870_c), EC 5.1.1.16
   Protein serine <-> [Protein]-D-serine  (cytosol)
   Genes: 1256212_._3_._peg_._596

220. FACOAL170(ISO) (rxn05252_c), EC 6.2.1.3
   ATP + CoA + fa11 -> PPi + AMP + fa11coa  (cytosol)
   Genes: 1256212_._3_._peg_._1816

221. CMP-N-acetylneuraminate:alpha-N-acetylneuraminyl-2,3-beta-D-galactoside alpha-2,8-N-acetylneuraminyltransferase (rxn06728_c), EC 2.4.99.8
   CMP-N-acetylneuraminate + alpha-N-Acetylneuraminyl-2,3-beta-D-galactosyl-R <-> CMP + H+ + alpha-N-Acetylneuraminyl-2,8-alpha-N-acetylneuraminyl-2,3-beta-D- galactosyl-R  (cytosol)
   Genes: 1256212_._3_._peg_._2476

222. S-Methyl-3-phospho-1-thio-D-glycerate phosphohydrolase (rxn03002_c), EC 3.1.3.14
   H2O + S-Methyl-3-phospho-1-thio-D-glycerate <-> Phosphate + H+ + S-Methyl-1-thio-D-glycerate  (cytosol)
   Genes: 1256212_._3_._peg_._553

223. isohexadecanoyl-lipoteichoic acid synthesis (n=24), linked, glucose substituted (rxn10306_c), EC 2.4.1.52
   24 UDP-glucose + Isohexadecanoyllipoteichoic acid (n=24), linked, unsubstituted <-> 24 UDP + Isohexadecanoyllipoteichoic acid (n=24), linked, glucose substituted  (cytosol)
   Genes: 1256212_._3_._peg_._1 or 1256212_._3_._peg_._1980 or 1256212_._3_._peg_._1981 or 1256212_._3_._peg_._2

224. Lysolecithin 2,3-acylmutase (rxn02391_c), EC 5.4.1.1
   3-Lysolecithin <-> 2-Lysolecithin  (cytosol)
   Genes: 1256212_._3_._peg_._130 or 1256212_._3_._peg_._59

225. FACOAL150(ISO) (rxn05249_c), EC 6.2.1.3
   ATP + CoA + fa3 -> PPi + AMP + fa3coa  (cytosol)
   Genes: 1256212_._3_._peg_._1816

226. CoA,glutathione:NADP+ oxidoreductase (disulfide-forming) (rxn03980_c), EC 1.8.1.10
   NADP + CoA + GSH <-> NADPH + CoA-glutathione  (cytosol)
   Genes: 1256212_._3_._peg_._517

227. Dihydrolipoamide:NAD+ oxidoreductase (rxn01241_c), EC 1.8.1.4
   NAD + Dihydrolipoamide <-> NADH + H+ + Lipoamide  (cytosol)
   Genes: 1256212_._3_._peg_._2839 or 1256212_._3_._peg_._1450

228. 2-oxoglutarate:[dihydrolipoyllysine-residue succinyltransferase]-lipoyllysine 2-oxidoreductase (decarboxylating, acceptor-succinylating) (rxn01243_c), EC 1.2.4.2
   2-Oxoglutarate + H+ + Lipoamide <-> CO2 + S-Succinyldihydrolipoamide  (cytosol)
   Genes: 1256212_._3_._peg_._830

229. diacylglycerol kinase (n-C12:0) (rxn08294_c), EC 2.7.1.107
   ATP + 1,2-Diacyl-sn-glycerol didodecanoyl <-> ADP + 1,2-didodecanoyl-sn-glycerol 3-phosphate  (cytosol)
   Genes: 1256212_._3_._peg_._2184

230. 6-phospho-beta-D-glucosyl-(1->4)-D-glucose 6-phosphoglucohydrolase (rxn00608_c), EC 3.2.1.86
   H2O + cellobiose 6-phoshate -> D-Glucose + D-glucose-6-phosphate  (cytosol)
   Genes: (1256212_._3_._peg_._1395 or 1256212_._3_._peg_._1730 or 1256212_._3_._peg_._2412 or 1256212_._3_._peg_._737 or 1256212_._3_._peg_._920 or 1256212_._3_._peg_._984) or (1256212_._3_._peg_._1395 or 1256212_._3_._peg_._1730 or 1256212_._3_._peg_._2412 or 1256212_._3_._peg_._737 or 1256212_._3_._peg_._920 or 1256212_._3_._peg_._984)

231. Undecaprenyl-diphospho-N-acetylmuramoyl-(N-acetylglucosamine)- (rxn03409_c), EC 6.3.1.2
   ATP + NH3 + Undecaprenyl-diphospho-N-acetylmuramoyl--N-acetylglucosamine-L-ala-D-glu-meso-2-6-diaminopimeloyl-D-ala-D-ala -> ADP + Phosphate + H+ + Undecaprenyl-diphospho-N-acetylmuramoyl-(N-acetylglucosamine)-L-alanyl-D-glutaminyl-meso-2,6-diaminopimeloyl-D-alanyl-D-alanine  (cytosol)
   Genes: 1256212_._3_._peg_._3008

232. rxn03931 (rxn03931_c), EC 3.7.1.-
   H2O + DKDI -> H+ + DKH  (cytosol)
   Genes: 1256212_._3_._peg_._432

233. ATP:5-dehydro-2-deoxy-D-gluconate 6-phosphotransferase (rxn03932_c)
   ATP + DKH <-> ADP + H+ + DKHP  (cytosol)
   Genes: 1256212_._3_._peg_._433 and 1256212_._3_._peg_._434

234. adenylate kinase (Inorganic triphosphate) (rxn10052_c)
   AMP + Triphosphate <-> ADP + PPi  (cytosol)
   Genes: 1256212_._3_._peg_._1784

235. rxn04133 (rxn04133_c)
   H2O + 5-Hydroxyisourate -> CO2 + H+ + Allantoin  (cytosol)

236. 8-methyl-nonanoyl-ACP:malonyl-[acyl-carrier-protein] C-acyltransferase (decarboxylating) (rxn05421_c), EC 2.3.1.0
   Malonyl-acyl-carrierprotein- + 8-methyl-nonanoyl-ACP -> CO2 + ACP + 10-methyl-3-oxo-undecanoyl-ACP  (cytosol)
   Genes: 1256212_._3_._peg_._2780 and 1256212_._3_._peg_._3169

237. hydrogen peroxide reductase (thioredoxin) (rxn09296_c), EC 1.11.1.-
   H2O2 + trdrd -> 2 H2O + trdox  (cytosol)
   Genes: Thioredoxin or Thioredoxin

238. isotetradecanoyl-Diacylglycerol kinase (rxn10255_c), EC 2.7.1.107
   ATP + 1,2-Diisotetradecanoyl-sn-glycerol <-> ADP + 1,2-diisotetradecanoyl-sn-glycerol 3-phosphate  (cytosol)
   Genes: 1256212_._3_._peg_._2184

239. S-Alkyl-L-cysteine S-oxide alkyl-sulfenate-lyase (rxn06517_c), EC 4.4.1.4
   S-Alkyl-L-cysteine S-oxide <-> Dehydroalanine + Alkyl sulfenate  (cytosol)
   Genes: 1256212_._3_._peg_._4

240. fatty-acid--CoA ligase (octadecenoate) (rxn09448_c)
   ATP + CoA + octadecenoate -> PPi + AMP + Octadecenoyl-CoA  (cytosol)
   Genes: 1256212_._3_._peg_._1816

241. diacylglycerol kinase (n-C14:0) (rxn08295_c), EC 2.7.1.107
   ATP + 1,2-Diacyl-sn-glycerol ditetradecanoyl <-> ADP + 1,2-ditetradecanoyl-sn-glycerol 3-phosphate  (cytosol)
   Genes: 1256212_._3_._peg_._2184

242. 2-dehydropantoate formaldehyde-lyase (3-methyl-2-oxobutanoate-forming) (rxn00905_c), EC 2.1.2.11, 4.1.2.12
   2-Dehydropantoate <-> Formaldehyde + 3-Methyl-2-oxobutanoate  (cytosol)
   Genes: 1256212_._3_._peg_._2686

243. formaldehyde:NAD+ oxidoreductase (mycothiol-formylating) (rxn03618_c), EC 1.2.1.-, 1.2.1.66
   NAD + Formaldehyde + Mycothiol <-> NADH + H+ + S-Formylmycothiol  (cytosol)
   Genes: 1256212_._3_._peg_._2159

244. 10-methyl-undecanoyl-ACP:malonyl-[acyl-carrier-protein] C-acyltransferase (decarboxylating) (rxn05425_c), EC 2.3.1.0
   Malonyl-acyl-carrierprotein- + 10-methyl-undecanoyl-ACP -> CO2 + ACP + 12-methyl-3-oxo-tridecanoyl-ACP  (cytosol)
   Genes: 1256212_._3_._peg_._2780 and 1256212_._3_._peg_._3169

245. 4-(phosphonooxy)threonine:NAD oxidoreductase (rxn11663_c), EC 1.1.1.262
   NAD + 4-(Phosphonooxy)-threonine <-> NADH + CO2 + 3-Amino-2-oxopropyl phosphate  (cytosol)
   Genes: 1256212_._3_._peg_._2016

246. diacylglycerol kinase (n-C16:1) (rxn08298_c), EC 2.7.1.107
   ATP + 1,2-Diacyl-sn-glycerol dihexadec-9-enoyl <-> ADP + 1,2-dihexadec-9-enoyl-sn-glycerol 3-phosphate  (cytosol)
   Genes: 1256212_._3_._peg_._2184

247. 2-octaprenylphenol hydroxylase (rxn12225_c)
   O2 + 2 2-Octaprenylphenol -> 2 2-Octaprenyl-6-hydroxyphenol  (cytosol)

248. TECA4S (rxn10197_c)
   H2O + 30 UDP-glucose + 30 UDP-N-acetyl-D-galactosamine -> 30 UDP + 30 H+ + 30 UMP + tcam  (cytosol)

249. anteisoheptadecanoyl-UDP-glucosyltransferase (monoglucosyl) (rxn10284_c)
   UDP-glucose + 1,2-Dianteisoheptadecanoyl-sn-glycerol -> UDP + Monoglucosyl-1,2 dianteisoheptadecanoylglycerol  (cytosol)

250. anteisoheptadecanoyl-UDP-glucosyltransferase (diglucosyl) (rxn10275_c)
   UDP-glucose + Monoglucosyl-1,2 dianteisoheptadecanoylglycerol -> UDP + Diglucosyl-1,2 dianteisoheptadecanoylglycerol  (cytosol)

251. anteisoheptadecanoyl-lipoteichoic acid synthesis (n=24), linked, unsubstituted (rxn10293_c), EC 2.7.8.12
   24 CDPglycerol + Diglucosyl-1,2 dianteisoheptadecanoylglycerol -> 24 CMP + 24 H+ + Anteisoheptadecanoyllipoteichoic acid (n=24), linked, unsubstituted  (cytosol)

252. anteisoheptadecanoyl-lipoteichoic acid synthesis (n=24), linked, glucose substituted (rxn10302_c), EC 2.4.1.52
   24 UDP-glucose + Anteisoheptadecanoyllipoteichoic acid (n=24), linked, unsubstituted <-> 24 UDP + Anteisoheptadecanoyllipoteichoic acid (n=24), linked, glucose substituted  (cytosol)
   Genes: 1256212_._3_._peg_._1 or 1256212_._3_._peg_._1980 or 1256212_._3_._peg_._1981 or 1256212_._3_._peg_._2

253. anteisoheptadecanoyl-lipoteichoic acid synthesis (n=24), unlinked, D-alanine substituted (rxn10320_c)
   24 ATP + 24 D-Alanine + Anteisoheptadecanoyllipoteichoic acid (n=24), linked, unsubstituted -> 24 PPi + 24 AMP + 48 H+ + Anteisoheptadecanoyllipoteichoic acid (n=24), linked, D-alanine substituted  (cytosol)
   Genes: 1256212_._3_._peg_._594

254. anteisoheptadecanoyl-lipoteichoic acid synthesis (n=24), linked, N-acetylglucosamine substituted (rxn10311_c), EC 2.7.8.-
   24 UDP-N-acetylglucosamine + Anteisoheptadecanoyllipoteichoic acid (n=24), linked, unsubstituted -> 24 UDP + Anteisoheptadecanoyllipoteichoic acid (n=24), linked, N-acetyl-D-glucosamine  (cytosol)

255. Adenosine 3',5'-bisphosphate 3'-phosphohydrolase (rxn00137_c), EC 3.1.3.7
   H2O + Adenosine 3-5-bisphosphate -> Phosphate + AMP  (cytosol)

256. 2-octaprenyl-6-methoxyphenol hydroxylase (rxn12224_c)
   O2 + 2-Octaprenyl-6-methoxyphenol -> H2O + 2-Octaprenyl-6-methoxy-1,4-benzoquinone  (cytosol)

257. Lysophospholipase L2 (2-acylglycerophosphoethanolamine, n-C18:0) (rxn08843_c), EC 3.1.1.5
   H+ + Glycerophosphoethanolamine + ocdca -> H2O + 2-Acyl-sn-glycero-3-phosphoethanolamine (n-C18:0)  (cytosol)

258. Phospholipase A1 (phosphatidylethanolamine, n-C18:0) (periplasm) (rxn09135_c), EC 3.1.1.32
   H+ + ocdca + 2-Acyl-sn-glycero-3-phosphoethanolamine (n-C18:0) -> H2O + phosphatidylethanolamine dioctadecanoyl  (cytosol)

259. Lysophospholipase L1 (2-acylglycerophosphoglycerol, n-C18:0) (periplasm) (rxn08815_c), EC 3.1.1.5
   H+ + ocdca + Glycerophosphoglycerol -> H2O + 1-Acyl-sn-glycero-3-phosphoglycerol octadecanoyl  (cytosol)

260. Phospholipase A2 (phosphatidylglycerol, n-C18:0) (periplasm) (rxn09163_c), EC 3.1.1.4
   H+ + ocdca + 1-Acyl-sn-glycero-3-phosphoglycerol octadecanoyl -> H2O + Phosphatidylglycerol dioctadecanoyl  (cytosol)

261. stearoyl-cardiolipin synthase (rxn10336_c)
   2 Phosphatidylglycerol dioctadecanoyl -> Glycerol + Stearoylcardiolipin (B. subtilis)  (cytosol)

262. CDP-glycerol:poly(glycerophosphate) glycerophosphotransferase (rxn10192_c), EC 2.7.8.12
   45 CDPglycerol + N-Acetyl-beta-D-mannosaminyl-1,4-N-acetyl-D- glucosaminyldiphosphoundecaprenol -> 45 CMP + 45 H+ + Prenol-45n teichoic acid  (cytosol)

263. Poly(glycerol-phosphate) alpha-glucosyltransferase (rxn10193_c), EC 2.4.1.52
   45 UDP-glucose + Prenol-45n teichoic acid <-> 45 UDP + Prenol-45n teichoic acid-glucose substituted  (cytosol)
   Genes: 1256212_._3_._peg_._1 or 1256212_._3_._peg_._1980 or 1256212_._3_._peg_._1981 or 1256212_._3_._peg_._2

264. D-alanine-poly(phosphoribitol) ligase (rxn10191_c), EC 6.1.1.13
   45 ATP + 45 D-Alanine + Prenol-45n teichoic acid -> 45 PPi + 45 AMP + 90 H+ + Prenol-45n teichoic acid-alanine substituted  (cytosol)
   Genes: 1256212_._3_._peg_._591 and 1256212_._3_._peg_._592 and 1256212_._3_._peg_._594

265. stearoyl-UDP-glucosyltransferase (monoglucosyl) (rxn10282_c)
   UDP-glucose + 1,2-Diacyl-sn-glycerol dioctadecanoyl -> UDP + Monoglucosyl-1,2 distearoylglycerol  (cytosol)

266. stearoyl-UDP-glucosyltransferase (diglucosyl) (rxn10273_c)
   UDP-glucose + Monoglucosyl-1,2 distearoylglycerol -> UDP + Diglucosyl-1,2 distearoylglycerol  (cytosol)

267. stearoyl-lipoteichoic acid synthesis (n=24), linked, unsubstituted (rxn10291_c), EC 2.7.8.12
   24 CDPglycerol + Diglucosyl-1,2 distearoylglycerol -> 24 CMP + 24 H+ + Stearoyllipoteichoic acid (n=24), linked, unsubstituted  (cytosol)

268. stearoyl-lipoteichoic acid synthesis (n=24), linked, glucose substituted (rxn10300_c), EC 2.4.1.52
   24 UDP-glucose + Stearoyllipoteichoic acid (n=24), linked, unsubstituted <-> 24 UDP + Stearoyllipoteichoic acid (n=24), linked, glucose substituted  (cytosol)
   Genes: 1256212_._3_._peg_._1 or 1256212_._3_._peg_._1980 or 1256212_._3_._peg_._1981 or 1256212_._3_._peg_._2

269. stearoyl-lipoteichoic acid synthesis (n=24), unlinked, D-alanine substituted (rxn10318_c)
   24 ATP + 24 D-Alanine + Stearoyllipoteichoic acid (n=24), linked, unsubstituted -> 24 PPi + 24 AMP + 48 H+ + Stearoyllipoteichoic acid (n=24), linked, D-alanine substituted  (cytosol)
   Genes: 1256212_._3_._peg_._594

270. stearoyl-lipoteichoic acid synthesis (n=24), linked, N-acetylglucosamine substituted (rxn10309_c), EC 2.7.8.-
   24 UDP-N-acetylglucosamine + Stearoyllipoteichoic acid (n=24), linked, unsubstituted -> 24 UDP + Stearoyllipoteichoic acid (n=24), linked, N-acetyl-D-glucosamine  (cytosol)

271. isoheptadecanoyl-UDP-glucosyltransferase (monoglucosyl) (rxn10283_c)
   UDP-glucose + 1,2-Diisoheptadecanoyl-sn-glycerol -> UDP + Monoglucosyl-1,2 diisoheptadecanoylglycerol  (cytosol)

272. isoheptadecanoyl-UDP-glucosyltransferase (diglucosyl) (rxn10274_c)
   UDP-glucose + Monoglucosyl-1,2 diisoheptadecanoylglycerol -> UDP + Diglucosyl-1,2 diisoheptadecanoylglycerol  (cytosol)

273. isoheptadecanoyl-lipoteichoic acid synthesis (n=24), linked, unsubstituted (rxn10292_c), EC 2.7.8.12
   24 CDPglycerol + Diglucosyl-1,2 diisoheptadecanoylglycerol -> 24 CMP + 24 H+ + Isoheptadecanoyllipoteichoic acid (n=24), linked, unsubstituted  (cytosol)

274. isoheptadecanoyl-lipoteichoic acid synthesis (n=24), linked, glucose substituted (rxn10301_c), EC 2.4.1.52
   24 UDP-glucose + Isoheptadecanoyllipoteichoic acid (n=24), linked, unsubstituted <-> 24 UDP + Isoheptadecanoyllipoteichoic acid (n=24), linked, glucose substituted  (cytosol)
   Genes: 1256212_._3_._peg_._1 or 1256212_._3_._peg_._1980 or 1256212_._3_._peg_._1981 or 1256212_._3_._peg_._2

275. isoheptadecanoyl-lipoteichoic acid synthesis (n=24), unlinked, D-alanine substituted (rxn10319_c)
   24 ATP + 24 D-Alanine + Isoheptadecanoyllipoteichoic acid (n=24), linked, unsubstituted -> 24 PPi + 24 AMP + 48 H+ + Isoheptadecanoyllipoteichoic acid (n=24), linked, D-alanine substituted  (cytosol)
   Genes: 1256212_._3_._peg_._594

276. isoheptadecanoyl-lipoteichoic acid synthesis (n=24), linked, N-acetylglucosamine substituted (rxn10310_c), EC 2.7.8.-
   24 UDP-N-acetylglucosamine + Isoheptadecanoyllipoteichoic acid (n=24), linked, unsubstituted -> 24 UDP + Isoheptadecanoyllipoteichoic acid (n=24), linked, N-acetyl-D-glucosamine  (cytosol)

277. L-Serine hydro-lyase (adding homocysteine) (rxn00953_c), EC 4.2.1.22
   L-Serine + Homocysteine <-> H2O + Cystathionine  (cytosol)
   Genes: 1256212_._3_._peg_._2803 or 1256212_._3_._peg_._2803

278. Cystathionine L-homocysteine-lyase (deaminating) (rxn00950_c), EC 4.4.1.8
   H2O + Cystathionine -> NH3 + Pyruvate + Homocysteine  (cytosol)
   Genes: 1256212_._3_._peg_._4

279. Methyltransferase (rxn11944_c), EC 2.1.1.-
   S-Adenosyl-L-methionine + Tetrahydropteroyltri-L-glutamate -> S-Adenosyl-homocysteine + H+ + 5-Methyltetrahydropteroyltri-L-glutamate  (cytosol)
   Genes: 1256212_._3_._peg_._260

280. S-adenosylmethione:2-demthylmenaquinone methyltransferase (menaquinone 7) (rxn13661_c)
   S-Adenosyl-homocysteine + H+ + Menaquinone 7 -> S-Adenosyl-L-methionine + 2dmmq7  (cytosol)

281. 1,4-dihydroxy-2-naphthoate octaprenyltransferase (rxn05267_c)
   NADH + CO2 + PPi + H+ + 2dmmq7 -> NAD + 1-4-Dihydroxy-2-naphthoate + all-trans-Heptaprenyl diphosphate  (cytosol)

282. biotin-carboxyl-carrier-protein:carbon-dioxide ligase (ADP-forming) (rxn06672_c), EC 6.3.4.14
   ATP + H2CO3 + Holo-[carboxylase] <-> ADP + Phosphate + H+ + Carboxybiotin-carboxyl-carrier protein  (cytosol)
   Genes: 1256212_._3_._peg_._2766 and 1256212_._3_._peg_._3168

283. Acetyl-CoA:carbon-dioxide ligase (ADP-forming) (rxn06673_c), EC 6.4.1.2
   Acetyl-CoA + Carboxybiotin-carboxyl-carrier protein -> Malonyl-CoA + Holo-[carboxylase]  (cytosol)
   Genes: 1256212_._3_._peg_._2764 and 1256212_._3_._peg_._2765

284. glycogen synthase (ADPGlc) (rxn08615_c), EC 2.4.1.21
   ADPglucose + glycogen(n-1) <-> ADP + Glycogen  (cytosol)
   Genes: 1256212_._3_._peg_._1151

285. 1,4-alpha-glucan-branching enzyme (rxn05740_c)
   Phosphate + Glycogen <-> Glucose-1-phosphate + glycogen(n-1)  (cytosol)
   Genes: 1256212_._3_._peg_._1152